bin_134 (David-Lee86/min-com-choc): sphingolipid biosynthesis (yeast)
Organism: an organism or community that the file does not name
11 reactions and 4 genes.

1. 4-hydroxysphinganine N-acyltransferase (RXN3O-328)
   a very-long-chain fatty acyl-CoA + a phytosphingosine => a very-long-chain phytoceramide + CoA + H+  (cytosol)

2. RXN-20394
   a very-long-chain phytoceramide + dioxygen + 2 a ferrocytochrome b5 + 2 H+ => a very-long-chain (2'R)-2'-hydroxy-phytoceramide + H2O + 2 a ferricytochrome b5  (cytosol)

3. inositol phosphoceramide synthase (RXN3O-581)
   a 1-phosphatidyl-1D-myo-inositol + a very-long-chain (2'R)-2'-hydroxy-phytoceramide => a 1,2-diacyl-sn-glycerol + (4R)-4-hydroxy-N-[(2R)-2-hydroxy-very-long-chain-acyl]-1-O-[(1D-myo-inositol-1-O-yl)hydroxyphosphoryl]sphinganine  (cytosol)

4. inositol phosphorylceramide mannosyltransferase (RXN3O-663)
   GDP-α-D-mannose + (4R)-4-hydroxy-N-[(2R)-2-hydroxy-very-long-chain-acyl]-1-O-[(1D-myo-inositol-1-O-yl)hydroxyphosphoryl]sphinganine => (4R)-4-hydroxy-N-[(2R)-2-hydroxy-very-long-chain-acyl]-1-O-{[6-O-(α-D-mannosyl)-1D-myo-inositol-1-O-yl]hydroxyphosphoryl}sphinganine + GDP + H+  (cytosol)

5. RXN3O-680
   a 1-phosphatidyl-1D-myo-inositol + (4R)-4-hydroxy-N-[(2R)-2-hydroxy-very-long-chain-acyl]-1-O-{[6-O-(α-D-mannosyl)-1D-myo-inositol-1-O-yl]hydroxyphosphoryl}sphinganine => (4R)-4-hydroxy-N-[(2R)-2-hydroxy-very-long-chain-acyl]-1-O-[hydroxy(6-O-{6-O-[(1D-myo-inositol-1-O-yl)phosphoryl]-α-D-mannosyl}-1D-myo-inositol-1-O-yl)hydroxyphosphoryl]sphinganine + a 1,2-diacyl-sn-glycerol  (cytosol)

6. RXN-20396
   stearoyl-CoA + L-serine + H+ => C20 3-dehydrosphinganine + CO2 + CoA  (cytosol)
   Genes: bin_134_contig287_1526_3202_+

7. RXN-12642
   C20 3-dehydrosphinganine + NADPH + H+ => C20 sphinganine + NADP+  (cytosol)

8. RXN-20397
   C20 sphinganine + dioxygen + 2 a ferrocytochrome b5 + 2 H+ => C20 phytosphingosine + H2O + 2 a ferricytochrome b5  (cytosol)
   Genes: (bin_134_contig110_4988_5125_-) or (bin_134_contig60_6545_6847_-) or (bin_134_contig110_5606_6289_-)

9. Palmitoyl-CoA:L-serine C-palmitoyltransferase (decarboxylating) (SERINE-C-PALMITOYLTRANSFERASE-RXN)
   palmitoyl-CoA + L-serine + H+ => 3-dehydrosphinganine + CO2 + CoA  (cytosol)
   Genes: bin_134_contig287_1526_3202_+

10. Sphinganine:NADP+ 3-oxidoreductase (3-DEHYDROSPHINGANINE-REDUCTASE-RXN)
   3-dehydrosphinganine + NADPH + H+ => sphinganine + NADP+  (cytosol)

11. dihydrospingosine C-4 hydroxylase (RXN3O-1380)
   sphinganine + dioxygen + 2 a ferrocytochrome b5 + 2 H+ => phytosphingosine + H2O + 2 a ferricytochrome b5  (cytosol)
   Genes: (bin_134_contig110_4988_5125_-) or (bin_134_contig60_6545_6847_-) or (bin_134_contig110_5606_6289_-)